AGORA2 Staphylococcus aureus M0673: Arginine and proline metabolism
Organism: Staphylococcus aureus M0673
24 reactions and 25 genes.

- 5-Deoxyadenosine + H2O → 5-deoxyribose + Adenine in the cytosol. 5-deoxyadenosine nuclosidase, no gene assigned.
- N(2)-acetyl-L-ornithine + 2-Oxoglutarate ⇌ 2-acetamido-5-oxopentanoate + L-glutamate in the cytosol. acetylornithine transaminase (EC 2.6.1.11), encoded by 1213724.3.133_7.peg.
- N(2)-acetyl-L-ornithine + L-glutamate ⇌ N-acetyl-L-glutamate(2-) + Ornithine in the cytosol. ornithine transacetylase (EC 2.3.1.35), encoded by 1213724.3.1948_17.peg.
- N-acetyl-L-glutamate(2-) + ATP → N-acetyl-L-gamma-glutamyl phosphate(3-) + ADP in the cytosol. acetylglutamate kinase (EC 2.7.2.8), encoded by 1213724.3.132_19_1.peg.
- 2-Oxoglutarate + Ornithine → L-Glutamate 5-semialdehyde + L-glutamate in the cytosol. ornithine transaminase (EC 2.6.1.13), encoded by B460_RS04740.
- S-Adenosyl-L-methionine + H+ → S-Adenosylmethioninamine + CO2 in the cytosol. Adenosylmethionine Decarboxylase (EC 4.1.1.50), no gene assigned.
- Allophanate + H2O + 3 H+ → 2 CO2 + 2 Ammonium in the cytosol. allophanate hydrolase (EC 3.5.1.54), encoded by (B460_RS07290 or B460_RS11530) and (B460_RS07295 or B460_RS11525).
- 4-Guanidinobutanamide + H2O → 4-Guanidinobutanoate + Ammonium in the cytosol. amidase (EC 3.5.1.4), encoded by B460_RS13880.
- H2O + 2-Phenylacetamide → Ammonium + phenylacetate in the cytosol. amidase (EC 3.5.1.4), encoded by B460_RS13880.
- Acetamide + H2O → Acetate + Ammonium in the cytosol. amidase (EC 3.5.1.4), encoded by B460_RS13880.
- Acrylamide + H2O → acrylate + Ammonium in the cytosol. amidase (EC 3.5.1.4), encoded by B460_RS13880.
- L-arginine + H2O → L-citrulline + Ammonium in the cytosol. Arginine deiminase (EC 3.5.3.6), encoded by B460_RS16965.
- L-arginine + H+ → agmatinium(2+) + CO2 in the cytosol. arginine decarboxylase (EC 4.1.1.19), encoded by B460_RS06060.
- agmatinium(2+) + H2O → Putrescine + Urea in the cytosol. agmatinase (EC 3.5.3.11), no gene assigned.
- H2O + 2 H+ + Urea → CO2 + 2 Ammonium in the cytosol. urease (EC 3.5.1.5), encoded by (B460_RS15265 and B460_RS15260 and B460_RS15255) or (B460_RS15285 and B460_RS15270 and B460_RS15280 and B460_RS15275).
- ATP + CO2 + Ammonium ⇌ ADP + Carbamoyl phosphate + 2 H+ in the cytosol. Carbamate kinase (EC 2.7.2.2), encoded by B460_RS09360 or B460_RS16950.
- 2-Oxoglutarate + erythro-4-hydroxy-L-glutamate(1-) → 4-hydroxy-2-oxoglutarate(2-) + L-glutamate in the cytosol. L-Erythro-4-Hydroxyglutamate:2-Oxoglutarate Aminotransferase (EC 2.6.1.1), encoded by B460_RS13505.
- 5-Methylthioadenosine + H2O → 5-Methylthio-D-ribose + Adenine in the cytosol. methylthioadenosine nucleosidase (EC 3.2.2.16), encoded by B460_RS11475 and B460_RS11475.
- L-arginine + H+ + NADPH + O2 → H2O + NADP+ + N-(omega)-Hydroxyarginine in the cytosol. Nitric Oxide Synthase (Intermediate Forming) (EC 1.14.13.39), encoded by B460_RS13400.
- NADPH + 2 N-(omega)-Hydroxyarginine + 2 O2 → 2 L-citrulline + 2 H2O + H+ + NADP+ + 2 Nitric oxide in the cytosol. N-(omega)-Hydroxyarginine,NADPH:oxygen oxidoreductase (nitric-oxide-forming) (EC 1.14.13.165), encoded by B460_RS13400.
- NADP+ + L-proline ⇌ 1-Pyrroline-5-carboxylate + 2 H+ + NADPH in the cytosol. L-ProlineNADP+ 5-oxidoreductase (EC 1.5.1.2), encoded by B460_RS11010.
- NAD+ + L-proline → 1-Pyrroline-5-carboxylate + 2 H+ + NADH in the cytosol. L-ProlineNAD+ 5-Oxidoreductase (EC 1.5.1.2, 1.5.99.8), encoded by B460_RS11010.
- FAD + L-proline → 1-Pyrroline-5-carboxylate + FADH2 + H+ in the cytosol. Proline Dehydrogenase (EC 1.5.-.-, 1.5.99.8), encoded by B460_RS12320.
- trans-4-hydroxy-L-proline + FAD ⇌ L-1-Pyrroline-3-hydroxy-5-carboxylate + FADH2 + H+ in the cytosol. Proline dehydrogenase (trans-4-Hydroxy-L-proline) (EC 1.5.99.8), encoded by B460_RS12320.

Genes: 1213724.3.132_19_1.peg, 1213724.3.133_7.peg, B460_RS07290, B460_RS11530, B460_RS07295, B460_RS11525, B460_RS13880, B460_RS16965, B460_RS06060, B460_RS09360, B460_RS16950, B460_RS13505, B460_RS11475, B460_RS13400, B460_RS04740, 1213724.3.1948_17.peg, B460_RS11010, B460_RS12320, B460_RS15265, B460_RS15260, B460_RS15255, B460_RS15285, B460_RS15270, B460_RS15280, B460_RS15275